Propanoate metabolism in Saccharophagus degradans (strain 2-40 / ATCC 43961 / DSM 17024)
Subsystem of Path2Models BMID000000141831, a genome-scale metabolic model of Saccharophagus degradans (strain 2-40 / ATCC 43961 / DSM 17024). It holds 12 reactions and 17 genes.
The model assigns no subsystems; reactions are grouped by the KEGG pathway of their KEGG reaction, so a group may be only a fragment of its pathway. Arrows are two-way because the pipeline did not curate directions.

- CoA + acetoacetyl-CoA(4-) <-> 2 acetyl-CoA(4-) in the intracellular. Acetyl-CoA:acetyl-CoA C-acetyltransferase (EC 2.3.1.16, 2.3.1.9), encoded by SDE_RS16495.
- H(+) + malonyl-CoA(5-) + ADP + phosphate <-> acetyl-CoA(4-) + ATP + bicarbonate in the intracellular. Acetyl-CoA:carbon-dioxide ligase (ADP-forming) (EC 6.4.1.2), encoded by accC or accB or SDE_RS05820 or accD.
- methylglyoxal + phosphate <-> glycerone phosphate in the intracellular. glycerone-phosphate phosphate-lyase (methylglyoxal-forming) (EC 4.2.3.3), encoded by SDE_RS06825 or MetaCyc_GI2M_1321_MONOMER.
- (2S,3R)-3-hydroxybutane-1,2,3-tricarboxylate <-> (Z)-but-2-ene-1,2,3-tricarboxylate + H2O in the intracellular. (2S,3R)-3-Hydroxybutane-1,2,3-tricarboxylate hydro-lyase (EC 4.2.1.99), encoded by acnB or MetaCyc_GI2M_1890_MONOMER.
- H(+) + AMP + propionyl-CoA(4-) <-> CoA + propanoyl-AMP(1-) in the intracellular. Propionyladenylate:CoA propionyltransferase (EC 6.2.1.1, 6.2.1.17), encoded by acs.
- H(+) + ATP + propionate <-> diphosphate(3-) + propanoyl-AMP(1-) in the intracellular. ATP:propanoate adenylyltransferase (EC 2.8.3.1, 6.2.1.1, 6.2.1.17), encoded by acs.
- Electron-transferring flavoprotein + propionyl-CoA(4-) <-> a reduced electron-transfer flavoprotein + acryloyl-CoA(4-) in the intracellular. Propanoyl-CoA:(acceptor) 2,3-oxidoreductase (EC 1.3.8.7, 1.3.99.3), encoded by SDE_RS00855.
- H2O + acryloyl-CoA(4-) <-> 3-hydroxypropanoyl-CoA(4-) in the intracellular. 3-Hydroxypropionyl-CoA hydro-lyase (EC 4.2.1.116, 4.2.1.17), encoded by fadB.
- NH4(+) + 2-oxobutanoate <-> 1-aminocyclopropanecarboxylic acid zwitterion + H2O in the intracellular. 1-aminocyclopropane-1-carboxylate aminohydrolase (isomerizing) (EC 3.5.99.7), encoded by SDE_RS09060 or MetaCyc_GI2M_1760_MONOMER.
- 3-oxopropanoate + L-glutamate <-> beta-alanine zwitterion + 2-oxoglutarate in the intracellular. beta-alanine:2-oxoglutarate aminotransferase (EC 2.6.1.19, 2.6.1.55), encoded by MetaCyc_GI2M_1672_MONOMER.
- ADP + phosphate + succinyl-CoA(5-) <-> CoA + succinate(2-) + ATP in the intracellular. Succinate:CoA ligase (ADP-forming) (EC 6.2.1.4, 6.2.1.5), encoded by sucD or sucC.
- H(+) + CoA + succinate(2-) + GTP <-> GDP(2-) + phosphate + succinyl-CoA(5-) in the intracellular. Succinate:CoA ligase (GDP-forming) (EC 6.2.1.4), encoded by sucD or sucC.